Phosphatidylethanolamine Biosynthesis PE(18:2(9Z,12Z)/18:1(11Z)) (SMP0015293, PW016165)

Organism: Homo sapiens
Category: Metabolite Pathway / Metabolic

Description:
Phosphatidylethanolamines (PE) are a class of phospholipids that incorporate a phosphoric acid headgroup into a diacylglycerol backbone. They are the second most abundant phospholipid in eukaryotic cell membranes, and contrary to phosphatidylcholine, it is concentrated with phosphatidylserine in the cell membrane's inner leaflet. In Homo sapiens, there exist two phosphatidylethanolamine biosynthesis pathways. In the visualization, all enzymes that are dark green in colour are membrane-localized. The first pathway synthesizes phosphatidylethanolamine from ethanolamine via the Kennedy pathway. First, the cytosol-localized enzyme choline/ethanolamine kinase catalyzes the conversion of choline into phosphocholine. Second, choline-phosphate cytidylyltransferase, localized to the endoplasmic reticulum membrane, catalyzes the conversion of phosphocholine to CDP-choline. Last, choline/ethanolaminephosphotransferase catalyzes phosphatidylcholine biosynthesis from CDP-choline. It requires either magnesium or manganese ions as cofactors. Phosphatidylethanolamine is also synthesized from phosphatidylserine at the mitochondrial inner membrane by phosphatidylserine decarboxylase. Phosphatidylserine, itself, is synthesized using a base-exchange reaction with phosphatidylcholine. This reaction is catalyzed by phosphatidylserine synthase which is located in the endoplasmic reticulum membrane.

Reactions:
1. Ethanolamine + Adenosine triphosphate => Adenosine diphosphate + Hydrogen Ion + O-Phosphoethanolamine; catalyst: Choline kinase alpha (CHKA); EC 2.7.1.82
2. Cytidine triphosphate + O-Phosphoethanolamine => CDP-Ethanolamine + Pyrophosphate; catalyst: Ethanolamine-phosphate cytidylyltransferase (PCYT2); EC 2.7.7.14
3. CDP-Ethanolamine + DG(18:2(9Z,12Z)/18:1(11Z)/0:0) => Cytidine monophosphate + PE(18:2(9Z,12Z)/18:1(11Z)); catalyst: Choline/ethanolaminephosphotransferase 1 (CEPT1)
4. L-Serine + PC(18:2(9Z,12Z)/18:1(11Z)) => PS(18:2(9Z,12Z)/18:1(11Z)) + Choline; catalyst: Phosphatidylserine synthase 1 (PTDSS1); EC 2.7.8.-
5. PS(18:2(9Z,12Z)/18:1(11Z)) => PE(18:2(9Z,12Z)/18:1(11Z)) + Carbon dioxide; catalyst: Phosphatidylserine decarboxylase proenzyme (PISD)

Linked pathways:
Phosphatidylcholine Biosynthesis via PC(18:2(9Z,12Z)/18:1(11Z))

Proteins:
Phosphatidylserine synthase 1 (PTDSS1, P48651); Phosphatidylserine decarboxylase proenzyme (PISD, Q9UG56); Ethanolamine-phosphate cytidylyltransferase (PCYT2, Q99447); Choline/ethanolaminephosphotransferase 1 (CEPT1, Q9Y6K0); Choline kinase alpha (CHKA, P35790)

Metabolites:
Adenosine diphosphate; Adenosine triphosphate; CDP-Ethanolamine; Carbon dioxide; Choline; Cytidine monophosphate; Cytidine triphosphate; DG(18:2(9Z,12Z)/18:1(11Z)/0:0); Ethanolamine; Hydrogen Ion; L-Serine; O-Phosphoethanolamine; PC(18:2(9Z,12Z)/18:1(11Z)); PE(18:2(9Z,12Z)/18:1(11Z)); PS(18:2(9Z,12Z)/18:1(11Z)); Pyrophosphate

References:
PMID 22791820, PMID 10893425, PMID 19915674, PMID 1618328, PMID 16554811, PMID 15489334, PMID 9083101, PMID 14702039